Benzoxazinoid biosynthesis in Micrococcus luteus (strain ATCC 4698 / DSM 20030 / JCM 1464 / NBRC 3333 / NCIMB 9278 / NCTC 2665 / VKM Ac-2230)
Subsystem of Path2Models BMID000000140451, a genome-scale metabolic model of Micrococcus luteus (strain ATCC 4698 / DSM 20030 / JCM 1464 / NBRC 3333 / NCIMB 9278 / NCTC 2665 / VKM Ac-2230). It holds 1 reaction and 3 genes.
The model assigns no subsystems; reactions are grouped by the KEGG pathway of their KEGG reaction, so a group may be only a fragment of its pathway. Arrows are two-way because the pipeline did not curate directions.

1. (1S,2R)-1-C-(indol-3-yl)glycerol 3-phosphate D-glyceraldehyde-3-phosphate-lyase, EC 4.1.2.8, 4.2.1.20
   indole + D-glyceraldehyde 3-phosphate <=> (1S,2R)-1-C-(indol-3-yl)glycerol 3-phosphate(2-)  (intracellular)
   Genes: Mlut_10980 or MetaCyc_GHH6_1095_MONOMER or MetaCyc_GHH6_1094_MONOMER
   KEGG R02340